One subsystem of Saccharomyces cerevisiae_ActSeekN-O-2881.031673918169 (SandraCastilloPriego/CarveFungi), a genome-scale metabolic model of Saccharomyces cerevisiae: 13 reactions and 12 genes.
The model file names no subsystems; reactions are grouped by the subsystem or pathway that their identifiers have in BiGG, VMH, KEGG or MetaCyc, so a group may be only a fragment of its pathway.

1. L-tryptophan:oxygen 2.3-oxidoreductase (decyclizing) (1.13.11.11|1.13.11.52)
   dioxygen + L-tryptophan zwitterion → N-formyl-L-kynurenine zwitterion  (cytosol)
   Genes: NP_012612.3

2. N-Formyl-L-kynurenine amidohydrolase (3.5.1.9)
   N-formyl-L-kynurenine zwitterion + H2O → L-kynurenine + formate + H+  (cytosol)
   Genes: NP_010716.3

3. L-Kynurenine:2-oxoglutarate aminotransferase (2.6.1.7)
   L-kynurenine + 2-oxoglutarate → 4-(2-aminophenyl)-2,4-dioxobutanoate + L-glutamate  (cytosol)

4. L-Kynurenine hydrolase (3.7.1.3)
   L-kynurenine + H2O → L-alanine zwitterion + anthranilate + H+  (cytosol)
   Genes: NP_013332.1

5. L-Kynurenine.NADPH:oxygen oxidoreductase (3-hydroxylating) (1.14.13.9)
   L-kynurenine + H+ + NADPH(4-) + dioxygen → H2O + 3-hydroxy-L-kynurenine + NADP(3-)  (mitochondrion)
   Genes: NP_009454.1

6. O-methyltransferase (2.1.1.-)
   xanthurenate + S-adenosyl-L-methionine zwitterion → 8-Methoxykynurenate + S-adenosyl-L-homocysteine zwitterion + H+  (cytosol)

7. 3-Hydroxy-L-kynurenine:2-oxoglutarate aminotransferase (2.6.1.7)
   2-oxoglutarate + 3-hydroxy-L-kynurenine → 4-(2-amino-3-hydroxyphenyl)-2,4-dioxobutanoate + L-glutamate  (cytosol)

8. Indole-3-acetamide amidohydrolase (3.5.1.4)
   H2O + Indole-3-acetamide → indole-3-acetate + ammonium  (cytosol)
   Genes: NP_010528.3

9. 3-Hydroxy-L-kynurenine hydrolase (3.7.1.3)
   H2O + 3-hydroxy-L-kynurenine → 3-hydroxyanthranilate + L-alanine zwitterion + H+  (cytosol)
   Genes: NP_013332.1

10. 3-Hydroxyanthranilate:oxygen 3.4-oxidoreductase (decyclizing) (1.13.11.6)
   3-hydroxyanthranilate + dioxygen → aminocarboxymuconate semialdehyde + H+  (cytosol)
   Genes: NP_012559.1

11. aminocarboxymuconate semialdehyde conversion
   aminocarboxymuconate semialdehyde → H2O + quinolinate(2-)  (cytosol)

12. 3-(indol-3-yl)pyruvate carboxy-lyase [(2-indol-3-yl)acetaldehyde-forming] (4.1.1.43|4.1.1.74)
   H+ + 3-(indol-3-yl)pyruvate → CO2 + indol-3-ylacetaldehyde  (cytosol)
   Genes: NP_011601.3 or NP_010203.1 or NP_010668.3 or NP_013235.1

13. Indole-3-acetaldehyde:NAD+ oxidoreductase (1.2.1.3)
   H2O + indol-3-ylacetaldehyde + NAD(1-) → 2 H+ + indole-3-acetate + NADH(2-)  (cytosol)
   Genes: NP_013892.1 or NP_013893.1

Genes: NP_012612.3, NP_012559.1, NP_009454.1, NP_013892.1, NP_013893.1, NP_010528.3, NP_010716.3, NP_013332.1, NP_011601.3, NP_010203.1, NP_010668.3, NP_013235.1

Subsystem: Tryptophan metabolism